Organism: Homo sapiens
Category: Metabolic

Description
A triglyceride (TG, triacylglycerol, TAG, or triacylglyceride) is an ester derived from glycerol and three fatty acids. Triglycerides are the main constituents of body fat in humans and other animals, as well as vegetable fat. They are also present in the blood to enable the bidirectional transference of adipose fat and blood glucose from the liver, and are a major component of human skin oils. (Wikipedia) De novo biosynthesis of triglycerides is also known as the phosphatidic acid pathway, and it is mainly associated with the liver and adipose tissue. All membrane-localized enzymes are coloured dark green in the image. First, dihydroxyacetone phosphate (or glycerone phosphate) from glycolysis is used by the cytosolic enzyme glycerol-3-phosphate dehydrogenase [NAD(+)] to synthesize sn-glycerol 3-phosphate. Second, the mitochondrial outer membrane enzyme glycerol-3-phosphate acyltransferase esterifies an acyl-group to the sn-1 position of sn-glycerol 3-phosphate to form 1-acyl-sn-glycerol 3-phosphate (lysophosphatidic acid or LPA). The next three steps are localized to the endoplasmic reticulum membrane. The enzyme 1-acyl-sn-glycerol-3-phosphate acyltransferase converts LPA into phosphatidic acid (1,2-diacyl-sn-glycerol 3-phosphate) by esterifying an acyl-group to the sn-2 position of the glycerol backbone. Next, magnesium-dependent phosphatidate phosphatase catalyzes the conversion of phosphatidic acid into diacylglycerol. Last, the enzyme diacylglycerol O-acyltransferase synthesizes triacylglycerol from diacylglycerol and a fatty acyl-CoA.

Reactions and transport
1. NADH + Dihydroxyacetone phosphate + Hydrogen Ion => NAD + Glycerol 3-phosphate; enzyme: Glycerol-3-phosphate dehydrogenase [NAD(+)], cytoplasmic (GPD1)
2. Isoeicosanoyl-CoA + Glycerol 3-phosphate => Coenzyme A + LPA(i-20:0/0:0); enzyme: Glycerol-3-phosphate acyltransferase 1, mitochondrial (GPAM)
3. LPA(i-20:0/0:0) + Isododecanoyl-CoA => Coenzyme A + PA(i-20:0/i-12:0); enzyme: 1-acyl-sn-glycerol-3-phosphate acyltransferase alpha (AGPAT1)
4. PA(i-20:0/i-12:0) + Water => DG(i-20:0/i-12:0/0:0) + Phosphate; enzyme: Phosphatidate phosphatase LPIN1 (LPIN1)
5. Isoheneicosanoyl-CoA + DG(i-20:0/i-12:0/0:0) => Coenzyme A + TG(i-20:0/i-12:0/i-21:0); enzyme: Diacylglycerol O-acyltransferase 1 (DGAT1)

Linked pathways
Glycolysis via Dihydroxyacetone phosphate

Proteins
Glycerol-3-phosphate acyltransferase 1, mitochondrial (GPAM, Q9HCL2); Glycerol-3-phosphate dehydrogenase [NAD(+)], cytoplasmic (GPD1, P21695); 1-acyl-sn-glycerol-3-phosphate acyltransferase alpha (AGPAT1, Q99943); Diacylglycerol O-acyltransferase 1 (DGAT1, O75907); Phosphatidate phosphatase LPIN1 (LPIN1, Q14693)

Metabolites
Coenzyme A; DG(i-20:0/i-12:0/0:0); Dihydroxyacetone phosphate; Glycerol 3-phosphate; Hydrogen Ion; Isododecanoyl-CoA; Isoeicosanoyl-CoA; Isoheneicosanoyl-CoA; LPA(i-20:0/0:0); NAD; NADH; PA(i-20:0/i-12:0); Phosphate; TG(i-20:0/i-12:0/i-21:0); Water

References
PMID 18238778, PMID 21873652, PMID 16214399, PMID 8944226, PMID 24549054, PMID 7772607, PMID 14702039, PMID 17974005

Pathway: De Novo Triacylglycerol Biosynthesis TG(i-20:0/i-12:0/i-21:0) (SMP0040385, PW041289)